39777.0 (lanl/friendlyNets): Pantothenate and CoA biosynthesis
Organism: Veillonella atypica
11 reactions and 7 genes.
The model file names no subsystems; reactions are grouped by the subsystem or pathway that their identifiers have in BiGG, VMH, KEGG or MetaCyc, so a group may be only a fragment of its pathway.

1. CoA:apo-[acyl-carrier-protein] pantetheinephosphotransferase, EC 2.7.8.-, 2.7.8.7
   apo-ACP + CoA <=> Adenosine 3-5-bisphosphate + ACP  (cytosol)
   Genes: WP_156931326.1

2. ATP:pantothenate 4'-phosphotransferase, EC 2.7.1.33
   PAN + ATP => ADP + H+ + 4-phosphopantothenate  (cytosol)
   Genes: O3598_RS08220 [WP_005376623.1]

3. (R)-4'-Phosphopantothenate:L-cysteine ligase, EC 6.3.2.5
   CTP + L-Cysteine + 4-phosphopantothenate => (R)-4'-Phosphopantothenoyl-L-cysteine + PPi + CMP + 2 H+  (cytosol)
   Genes: WP_156931197.1

4. N-[(R)-4'-Phosphopantothenoyl]-L-cysteine carboxy-lyase, EC 4.1.1.36
   H+ + (R)-4'-Phosphopantothenoyl-L-cysteine => CO2 + Phosphopantetheine  (cytosol)
   Genes: WP_156931197.1

5. ATP:pantetheine-4'-phosphate adenylyltransferase, EC 2.7.7.3
   Phosphopantetheine + ATP => PPi + Dephospho-CoA  (cytosol)
   Genes: coaD [WP_005378904.1]

6. ATP:dephospho-CoA 3'-phosphotransferase, EC 2.7.1.24
   Dephospho-CoA + ATP => ADP + CoA + H+  (cytosol)
   Genes: WP_156931166.1

7. (R)-4'-Phosphopantothenate:L-cysteine ligase, EC 6.3.2.5, 6.3.2.51
   ATP + L-Cysteine + 4-phosphopantothenate => PPi + AMP + 2 H+ + (R)-4'-Phosphopantothenoyl-L-cysteine  (cytosol)
   Genes: WP_156931197.1

8. ATP:pantothenate 4'-phosphotransferase, EC 2.7.1.33
   N-Pantothenoylcysteine + ATP => ADP + H+ + (R)-4'-Phosphopantothenoyl-L-cysteine  (cytosol)
   Genes: O3598_RS08220 [WP_005376623.1]

9. ATP:pantothenate 4'-phosphotransferase, EC 2.7.1.33, 2.7.1.34
   Pantetheine + ATP => ADP + H+ + Phosphopantetheine  (cytosol)
   Genes: O3598_RS08220 [WP_005376623.1]

10. 2,3-Dihydroxy-3-methylbutanoate:NADP+ oxidoreductase (isomerizing), EC 1.1.1.86
   ALCTT + NADPH + H+ <=> NADP + 2,3-Dihydroxy-isovalerate  (cytosol)
   Genes: ilvC [WP_105083992.1]

11. 2,3-Dihydroxy-3-methylbutanoate hydro-lyase, EC 4.2.1.9
   2,3-Dihydroxy-isovalerate => 3-Methyl-2-oxobutanoate + H2O  (cytosol)
   Genes: WP_156931646.1